Miscellaneous in Salmonella enterica subsp enterica serovar Hadar str RI 05P066
Subsystem of AGORA2 Salmonella enterica subsp enterica serovar Hadar str RI 05P066, a genome-scale metabolic model of Salmonella enterica subsp enterica serovar Hadar str RI 05P066, version 2.01. It holds 18 reactions and 31 genes.

reaction | equation | compartment | EC | gene rule | PMID
AAPAT: ADP:alpha-D-aldose-1-phosphate adenylyltransferase | ADP + beta-L-Aldose 1-phosphate <-> ADP-aldose + phosphate | cytosol | - | WP_001092263.1 | -
AMDH: Amide hydrolase | Amide + H2O <-> R total + Ammonium | cytosol | - | WP_000800208.1 or SEH_RS21580 | -
CSDPGS: cyclic 2,3-diphosphoglycerate synthase | 2,3-bisphosphonato-D-glycerate(5-) + ATP + H+ <-> ADP + Cyclic 2,3-bisphospho-D-glycerate + phosphate | cytosol | - | WP_001219244.1 or SEH_RS17395 | -
GLYALDPP: D-Glyceraldehyde 3-phosphate phosphatase | L-arginine + Glyceraldehyde 3-phosphate <-> H+ + L-N2-(2-Carboxyethyl)arginine + phosphate | cytosol | - | SEH_RS20365 or WP_000357288.1 | -
H2CO3D: Carboxylic Acid Dissociation | CO2 + H2O <-> H+ + Bicarbonate | cytosol | 4.2.1.1 | SEH_RS25630 or WP_000651591.1 | -
HMR_9492: Peptidylproline Cis-Trans-Isomerase | Peptidylproline-(Omega=0) <-> Peptidylproline-(Omega=180) | cytosol | 5.2.1.8 | WP_000861341.1 or WP_000969434.1 | -
HMR_9520: S-Adenosyl-L-Methionine:tRNA Guanine N7-Methyltransferase; | tRNA-Containing-N7-Methylguanine + S-Adenosyl-L-homocysteine + H+ <-> tRNA-Guanine + S-Adenosyl-L-methionine | cytosol | 2.1.1.33 | WP_000048865.1 | -
HMR_9549: S-Adenosyl-L-Methionine:2- (3-Carboxy-3-Aminopropyl)-L-Histidine Methyltransferase | Peptide-2-[3-Carboxy-3-(Methylammonio)Propyl]-L-Histidine + S-Adenosyl-L-homocysteine + H+ <-> Peptide-2-(3-Carboxy-3-Aminopropyl)-L-Histidine + S-Adenosyl-L-methionine | cytosol | 2.1.1.98 | WP_000068733.1 | -
HMR_9522: Aminoacyl-tRNA Aminoacylhydrolase | N-Substituted-Aminoacyl-tRNA + H2O -> N-Substituted-Amino-Acid + tRNA | cytosol | 3.1.1.29 | SEH_RS22345 | -
OACL: 2-Oxo-acid carboxy-lyase | 2-Oxocarboxylate + H+ <-> Aldehyde + CO2 | cytosol | - | SEH_RS15900 | -
POHNADOR: primary_alcohol:NAD+ oxidoreductase | Primary alcohol + NAD+ <-> Aldehyde + H+ + NADH | cytosol | - | WP_000645183.1 or WP_000864928.1 or SEH_RS19490 or SEH_RS10625 or WP_000152563.1 or SEH_RS09750 | -
OHNADOR: alcohol:NAD+ oxidoreductase | 2-Hydroxymethylnaphthalene + NAD+ <-> 2-Naphthaldehyde + H+ + NADH | cytosol | - | SEH_RS19490 or WP_000645183.1 or WP_000864928.1 or SEH_RS09750 or WP_000152563.1 or SEH_RS10625 | -
OHOR: alcohol:NAD+ oxidoreductase | 1-Hydroxymethylnaphthalene + NAD+ <-> 1-Naphthaldehyde + H+ + NADH | cytosol | - | SEH_RS19490 or WP_000645183.1 or WP_000864928.1 or SEH_RS10625 or WP_000152563.1 or SEH_RS09750 | -
OPMEPH: Orthophosphoric-monoester phosphohydrolase (alkaline optimum) | H2O + Phosphate monoester <-> H+ + alcohol + phosphate | cytosol | - | WP_000985570.1 or WP_000217910.1 | -
PDT: NAD+:peptide-diphthamide N-(ADP-D-ribosyl)transferase | NAD+ + Peptide diphthamide <-> H+ + Nicotinamide + Peptide N-(ADP-D-ribosyl)diphthamide | cytosol | - | WP_000477843.1 or SEH_RS19130 | -
PPH: [Acetyl-CoA carboxylase] phosphate phosphohydrolase | [Acetyl-CoA carboxylase] phosphate + H2O <-> [Acetyl-CoA carboxylase] + H+ + phosphate | cytosol | - | WP_000482226.1 | -
PRDX: Peroxidase (Multiple Substrates) | Hydrogen peroxide + methanol -> formaldehyde + 2 H2O | cytosol | 1.11.1.21, 1.11.1.6, 1.11.1.7 | (SEH_RS25145 or WP_000488349.1 or SEH_RS21645 or WP_000019102.1) or (SEH_RS21645 or WP_000244731.1) | -
SOHOR: Secondary_alcohol:NAD+ oxidoreductase | Secondary alcohol + NAD+ <-> H+ + Ketone + NADH | cytosol | - | SEH_RS10625 or WP_000152563.1 or SEH_RS09750 or WP_000864928.1 or WP_000645183.1 or SEH_RS19490 | -

Genes: WP_001092263.1, WP_000800208.1, SEH_RS21580, WP_001219244.1, SEH_RS17395, SEH_RS20365, WP_000357288.1, SEH_RS25630, WP_000651591.1, WP_000861341.1, WP_000969434.1, WP_000048865.1, SEH_RS22345, WP_000068733.1, SEH_RS15900, SEH_RS19490, WP_000645183.1, WP_000864928.1, SEH_RS09750, WP_000152563.1, SEH_RS10625, WP_000985570.1, WP_000217910.1, WP_000477843.1, SEH_RS19130, WP_000482226.1, SEH_RS25145, WP_000488349.1, SEH_RS21645, WP_000019102.1, WP_000244731.1